palmitate biosynthesis II (type II fatty acid synthase) in an organism or community that the file does not name
Subsystem of bin_016 (David-Lee86/min-com-choc), a genome-scale metabolic model of an organism or community that the file does not name. It holds 31 reactions and 3 genes.

- an acetoacetyl-[acp] + NADPH + H+ → a (3R)-3-hydroxybutanoyl-[acp] + NADP+ in the cytosol. acetoacetyl-[acyl-carrier protein] reductase, encoded by bin_016_contig64_42200_43027_+.
- a (3R)-3-hydroxybutanoyl-[acp] → H2O + a (2E)-but-2-enoyl-[acp] in the cytosol. (3R)-3-hydroxybutanoyl-[acyl-carrier-protein] hydratase, no gene assigned.
- a (2E)-but-2-enoyl-[acp] + NADH + H+ → a butanoyl-[acp] + NAD+ in the cytosol. crotonyl-[acp] reductase, encoded by bin_016_contig56_33762_34973_+.
- a butanoyl-[acp] + a malonyl-[acp] + H+ → a 3-oxohexanoyl-[acp] + CO2 + a soluble [acyl-carrier protein] in the cytosol. 3-oxo-hexanoyl-[acyl-carrier protein] synthase, no gene assigned.
- a 3-oxohexanoyl-[acp] + NADPH + H+ → a (3R)-3-hydroxyhexanoyl-[acp] + NADP+ in the cytosol. 3-hydroxyhexanoyl-[acyl-carrier protein] reductase, encoded by bin_016_contig64_42200_43027_+.
- a (3R)-3-hydroxyhexanoyl-[acp] → a (2E)-hex-2-enoyl-[acp] + H2O in the cytosol. (3R)-3-Hydroxybutanoyl-[acyl-carrier-protein] hydro-lyase, no gene assigned.
- a (2E)-hex-2-enoyl-[acp] + NADH + H+ → a hexanoyl-[acp] + NAD+ in the cytosol. trans hex-2-enoyl-[acp]-reductase, encoded by bin_016_contig56_33762_34973_+.
- a hexanoyl-[acp] + a malonyl-[acp] + H+ → a 3-oxooctanoyl-[acp] + CO2 + a soluble [acyl-carrier protein] in the cytosol. 3-oxo-octanoyl-[acyl-carrier protein] synthase, no gene assigned.
- a 3-oxooctanoyl-[acp] + NADPH + H+ → a (3R)-3-hydroxyoctanoyl-[acp] + NADP+ in the cytosol. 3-oxo-octanoyl-[acyl-carrier protein] reductase, encoded by bin_016_contig64_42200_43027_+.
- a (3R)-3-hydroxyoctanoyl-[acp] → a (2E)-oct-2-enoyl-[acp] + H2O in the cytosol. (3R)-3-hydroxyoctanoyl-[acyl-carrier protein] hydro-lyase (oct-2-enoyl-[acyl-carrier protein]-forming), no gene assigned.
- a (2E)-oct-2-enoyl-[acp] + NADH + H+ → an octanoyl-[acp] + NAD+ in the cytosol. trans oct-2-enoyl-[acp] reductase, encoded by bin_016_contig56_33762_34973_+.
- an octanoyl-[acp] + a malonyl-[acp] + H+ → a 3-oxodecanoyl-[acp] + CO2 + a soluble [acyl-carrier protein] in the cytosol. 3-oxo-decanoyl-[acyl-carrier protein] synthase, no gene assigned.
- a 3-oxodecanoyl-[acp] + NADPH + H+ → a (3R)-3-hydroxydecanoyl-[acp] + NADP+ in the cytosol. 3-oxo-decanoyl-[acyl-carrier protein] reductase, encoded by bin_016_contig64_42200_43027_+.
- a (3R)-3-hydroxydecanoyl-[acp] → a (2E)-dec-2-enoyl-[acp] + H2O in the cytosol. (3R)-3-hydroxydecanoyl-[acyl-carrier protein] hydro-lyase, no gene assigned.
- a (2E)-dec-2-enoyl-[acp] + NADH + H+ → a decanoyl-[acp] + NAD+ in the cytosol. trans-Δ2-decenoyl-[acp]-reductase, encoded by bin_016_contig56_33762_34973_+.
- a decanoyl-[acp] + a malonyl-[acp] + H+ → a 3-oxododecanoyl-[acp] + CO2 + a soluble [acyl-carrier protein] in the cytosol. 3-oxo-dodecanoyl-[acyl-carrier protein] synthase, no gene assigned.
- a 3-oxododecanoyl-[acp] + NADPH + H+ → a (3R)-3-hydroxydodecanoyl-[acp] + NADP+ in the cytosol. 3-oxo-dodecanoyl-[acyl-carrier protein] reductase, encoded by bin_016_contig64_42200_43027_+.
- a (3R)-3-hydroxydodecanoyl-[acp] → a (2E)-dodec-2-enoyl-[acp] + H2O in the cytosol. (3R)-3-Hydroxybutanoyl-[acyl-carrier-protein] hydro-lyase, no gene assigned.
- a (2E)-dodec-2-enoyl-[acp] + NADH + H+ → a dodecanoyl-[acp] + NAD+ in the cytosol. trans dodec-2-enoyl-[acp] reductase, encoded by bin_016_contig56_33762_34973_+.
- a dodecanoyl-[acp] + a malonyl-[acp] + H+ → a 3-oxotetradecanoyl-[acp] + CO2 + a soluble [acyl-carrier protein] in the cytosol. dodecanoyl-[acyl-carrier-protein]:malonyl-[acyl-carrier-protein], no gene assigned.
- a 3-oxotetradecanoyl-[acp] + NADPH + H+ → a (3R)-3-hydroxytetradecanoyl-[acp] + NADP+ in the cytosol. 3-oxo-meristoyl-[acyl-carrier protein] reductase, encoded by bin_016_contig64_42200_43027_+.
- a (3R)-3-hydroxytetradecanoyl-[acp] → a (2E)-tetradec-2-enoyl-[acp] + H2O in the cytosol. (3R)-3-Hydroxypalmitoyl-[acyl-carrier-protein] hydro-lyase, no gene assigned.
- a (2E)-tetradec-2-enoyl-[acp] + NADH + H+ → a myristoyl-[acp] + NAD+ in the cytosol. trans tetradec-2-enoyl-[acp] reductase, encoded by bin_016_contig56_33762_34973_+.
- a myristoyl-[acp] + a malonyl-[acp] + H+ → a 3-oxohexadecanoyl-[acp] + CO2 + a soluble [acyl-carrier protein] in the cytosol. 3-oxo-palmitoyl-[acyl-carrier protein] synthase, no gene assigned.
- a 3-oxohexadecanoyl-[acp] + NADPH + H+ → a (3R)-3-hydroxyhexadecanoyl-[acp] + NADP+ in the cytosol. 3-oxo-palmitoyl-[acyl-carrier protein] reductase, encoded by bin_016_contig64_42200_43027_+.
- a (3R)-3-hydroxyhexadecanoyl-[acp] → H2O + a (2E)-hexadec-2-enoyl-[acp] in the cytosol. (3R)-3-hydroxypalmitoyl-[acyl-carrier protein] hydro-lyase (hexadec-2-enoyl-[acyl-carrier protein]-forming), no gene assigned.
- a (2E)-hexadec-2-enoyl-[acp] + NADH + H+ → a palmitoyl-[acp] + NAD+ in the cytosol. trans hexadecenoyl-[acp] reductase, encoded by bin_016_contig56_33762_34973_+.
- a palmitoyl-[acp] + H2O → palmitate + a soluble [acyl-carrier protein] + H+ in the cytosol. fatty-acyl-ACP hydrolase, no gene assigned.
- palmitate + CoA + ATP → palmitoyl-CoA + diphosphate + AMP in the cytosol. Palmitate:CoA ligase (AMP-forming), no gene assigned.
- a dodecanoyl-[acp] + H2O → a soluble [acyl-carrier protein] + laurate + H+ in the cytosol. Dodecanoyl-[acyl-carrier-protein] hydrolase, encoded by bin_016_contig53_78358_79122_+.
- laurate + CoA + ATP → lauroyl-CoA + diphosphate + AMP in the cytosol. fatty-acid--CoA ligase (dodecanoate), peroxisomal, no gene assigned.

Genes: bin_016_contig56_33762_34973_+, bin_016_contig53_78358_79122_+, bin_016_contig64_42200_43027_+